Lactobacillus delbrueckii subsp. bulgaricus strain Lb1-GS-1 (Tjmoutinho/Lactobacillus): Reactions with no subsystem (part 2 of 2)
Organism: Lactobacillus delbrueckii subsp. bulgaricus
262 reactions and 180 genes.

130. 8-methyl-3-oxo-decanoyl-ACP:NADP+ oxidoreductase, EC 1.1.1.0
   NADPH + H+ + 8-methyl-3-oxo-decanoyl-ACP => NADP + 8-methyl-3-hydroxy-decanoyl-ACP  (cytosol)

131. 8-methyl-3-hydroxy-decanoyl-ACP hydro-lyase, EC 4.2.1.0
   8-methyl-3-hydroxy-decanoyl-ACP => H2O + 8-methyl-trans-dec-2-enoyl-ACP  (cytosol)

132. 8-methyl-trans-dec-2-enoyl-ACP:NAD+ oxidoreductase (A-specific), EC 1.3.1.0
   NADH + H+ + 8-methyl-trans-dec-2-enoyl-ACP => NAD + 8-methyl-decanoyl-ACP  (cytosol)
   Genes: 1585_._18_._peg_._697

133. 8-methyl-decanoyl-ACP:malonyl-[acyl-carrier-protein] C-acyltransferase (decarboxylating), EC 2.3.1.0
   Malonyl-acyl-carrierprotein- + 8-methyl-decanoyl-ACP => CO2 + ACP + 10-methyl-3-oxo-dodecanoyl-ACP  (cytosol)
   Genes: 1585_._18_._peg_._703 and 1585_._18_._peg_._707

134. 10-methyl-3-oxo-dodecanoyl-ACP:NADP+ oxidoreductase, EC 1.1.1.0
   NADPH + H+ + 10-methyl-3-oxo-dodecanoyl-ACP => NADP + 10-methyl-3-hydroxy-dodecanoyl-ACP  (cytosol)

135. 10-methyl-3-hydroxy-dodecanoyl-ACP hydro-lyase, EC 4.2.1.0
   10-methyl-3-hydroxy-dodecanoyl-ACP => H2O + 10-methyl-trans-dodec-2-enoyl-ACP  (cytosol)

136. 10-methyl-trans-dodec-2-enoyl-ACP:NAD+ oxidoreductase (A-specific), EC 1.3.1.0
   NADH + H+ + 10-methyl-trans-dodec-2-enoyl-ACP => NAD + 10-methyl-dodecanoyl-ACP  (cytosol)
   Genes: 1585_._18_._peg_._697

137. 10-methyl-dodecanoyl-ACP:malonyl-[acyl-carrier-protein] C-acyltransferase (decarboxylating), EC 2.3.1.0
   Malonyl-acyl-carrierprotein- + 10-methyl-dodecanoyl-ACP => CO2 + ACP + 12-methyl-3-oxo-tetra-decanoyl-ACP  (cytosol)
   Genes: 1585_._18_._peg_._703 and 1585_._18_._peg_._707

138. 12-methyl-3-oxo-tetra-decanoyl-ACP:NADP+ oxidoreductase, EC 1.1.1.0
   NADPH + H+ + 12-methyl-3-oxo-tetra-decanoyl-ACP => NADP + 12-methyl-3-hydroxy-tetra-decanoyl-ACP  (cytosol)

139. 12-methyl-3-hydroxy-tetra-decanoyl-ACP hydro-lyase, EC 4.2.1.0
   12-methyl-3-hydroxy-tetra-decanoyl-ACP => H2O + 12-methyl-trans-tetra-dec-2-enoyl-ACP  (cytosol)

140. 12-methyl-trans-tetra-dec-2-enoyl-ACP:NAD+ oxidoreductase (A-specific), EC 1.3.1.0
   NADH + H+ + 12-methyl-trans-tetra-dec-2-enoyl-ACP => NAD + 12-methyl-tetra-decanoyl-ACP  (cytosol)
   Genes: 1585_._18_._peg_._697

141. 12-methyl-tetra-decanoyl-ACP:malonyl-[acyl-carrier-protein] C-acyltransferase (decarboxylating), EC 2.3.1.0
   Malonyl-acyl-carrierprotein- + 12-methyl-tetra-decanoyl-ACP => CO2 + ACP + 14-methyl-3-oxo-hexa-decanoyl-ACP  (cytosol)
   Genes: 1585_._18_._peg_._703 and 1585_._18_._peg_._707

142. 14-methyl-3-oxo-hexa-decanoyl-ACP:NADP+ oxidoreductase, EC 1.1.1.0
   NADPH + H+ + 14-methyl-3-oxo-hexa-decanoyl-ACP => NADP + 14-methyl-3-hydroxy-hexa-decanoyl-ACP  (cytosol)

143. 14-methyl-3-hydroxy-hexa-decanoyl-ACP hydro-lyase, EC 4.2.1.0
   14-methyl-3-hydroxy-hexa-decanoyl-ACP => H2O + 14-methyl-trans-hexa-dec-2-enoyl-ACP  (cytosol)

144. 14-methyl-trans-hexa-dec-2-enoyl-ACP:NAD+ oxidoreductase (A-specific), EC 1.3.1.0
   NADH + H+ + 14-methyl-trans-hexa-dec-2-enoyl-ACP => NAD + 14-methyl-hexa-decanoyl-ACP  (cytosol)
   Genes: 1585_._18_._peg_._697

145. DNA replication
   => DNA replication  (cytosol)
   Genes: (1585_._18_._peg_._165 or 1585_._18_._peg_._491) and 1585_._18_._peg_._1004 and 1585_._18_._peg_._1107 and 1585_._18_._peg_._1131 and 1585_._18_._peg_._1393 and 1585_._18_._peg_._147 and 1585_._18_._peg_._157 and 1585_._18_._peg_._158 and 1585_._18_._peg_._1690 and 1585_._18_._peg_._194 and 1585_._18_._peg_._195 and 1585_._18_._peg_._198 and 1585_._18_._peg_._199 and 1585_._18_._peg_._201 and 1585_._18_._peg_._311 and 1585_._18_._peg_._312 and 1585_._18_._peg_._475 and 1585_._18_._peg_._481 and 1585_._18_._peg_._946

146. ATP:guanidinoethyyl-methyl-phosphate phosphotransferase, EC 2.7.3.7
   ATP + Guanidinoethyl methyl phosphate <=> ADP + H+ + N'-Phosphoguanidinoethyl methyl phosphate  (cytosol)
   Genes: 1585_._18_._peg_._1446

147. ATP:D-ribose-5-phosphate 1-phosphotransferase, EC 2.7.1.18
   ATP + H+ + ribose-5-phosphate <=> ADP + Ribose 1,5-bisphosphate  (cytosol)
   Genes: 1585_._18_._peg_._1617

148. isohexadecanoyl-phosphatidate cytidylyltransferase, EC 2.7.7.41
   CTP + 1,2-diisohexadecanoyl-sn-glycerol 3-phosphate <=> PPi + H+ + CDP-1,2-diisohexadecanoylglycerol  (cytosol)
   Genes: 1585_._18_._peg_._1067

149. rxn03463, EC 2.4.99.8
   CMP-N-acetylneuraminate + GT1a <=> CMP + H+ + GQ1  (cytosol)
   Genes: 1585_._18_._peg_._1140

150. Lactose galactohydrolase, EC 3.2.1.108, 3.2.1.23
   H2O + LACT <=> D-Glucose + Galactose  (cytosol)
   Genes: 1585_._18_._peg_._728 or 1585_._18_._peg_._728

151. D-glucose aldose-ketose-isomerase, EC 5.3.1.5
   D-Glucose <=> D-Fructose  (cytosol)
   Genes: 1585_._18_._peg_._1609

152. ATP:D-fructose 6-phosphotransferase, EC 2.7.1.1, 2.7.1.4
   ATP + D-Fructose <=> ADP + H+ + D-fructose-6-phosphate  (cytosol)
   Genes: 1585_._18_._peg_._620

153. ITP:D-fructose-6-phosphate 1-phosphotransferase, EC 2.7.1.11
   ITP + D-fructose-6-phosphate <=> H+ + IDP + D-fructose-1,6-bisphosphate  (cytosol)
   Genes: 1585_._18_._peg_._65 or 1585_._18_._peg_._66

154. UTP:D-fructose-6-phosphate 1-phosphotransferase, EC 2.7.1.11
   UTP + D-fructose-6-phosphate <=> UDP + H+ + D-fructose-1,6-bisphosphate  (cytosol)
   Genes: 1585_._18_._peg_._65 or 1585_._18_._peg_._66

155. ADP:D-fructose-6-phosphate 1-phosphotransferase, EC 2.7.1.146
   ADP + D-fructose-6-phosphate <=> AMP + 2 H+ + D-fructose-1,6-bisphosphate  (cytosol)
   Genes: 1585_._18_._peg_._1452 or 1585_._18_._peg_._540

156. CTP:D-fructose-6-phosphate 1-phosphotransferase, EC 2.7.1.11
   CTP + D-fructose-6-phosphate <=> H+ + CDP + D-fructose-1,6-bisphosphate  (cytosol)
   Genes: 1585_._18_._peg_._65 or 1585_._18_._peg_._66

157. D-Mannitol-1-phosphate:NAD+ 5-oxidoreductase, EC 1.1.1.17
   NAD + D-mannitol-1-phosphate <=> NADH + H+ + D-fructose-6-phosphate  (cytosol)
   Genes: 1585_._18_._peg_._1423 or 1585_._18_._peg_._1423

158. D-mannose-6-phosphate aldose-ketose-isomerase, EC 5.3.1.8
   D-mannose-6-phosphate <=> D-fructose-6-phosphate  (cytosol)
   Genes: 1585_._18_._peg_._619

159. D-glucose-6-phosphate aldose-ketose-isomerase, EC 5.3.1.9
   D-glucose-6-phosphate <=> D-fructose-6-phosphate  (cytosol)
   Genes: 1585_._18_._peg_._1609

160. beta-D-fructose-2,6-bisphosphate 2-phosphohydrolase, EC 3.1.3.46
   H2O + D-Fructose 2,6-bisphosphate <=> Phosphate + 2 H+ + D-fructose-6-phosphate  (cytosol)
   Genes: 1585_._18_._peg_._1090

161. Gal-beta1->3GalNAc-beta1->4Gal-beta1->4Glc-beta1->1'Cer galactohydrolase, EC 3.2.1.23
   H2O + GA1 <=> Galactose + GA2  (cytosol)
   Genes: 1585_._18_._peg_._728

162. ATP:nucleoside-phosphate phosphotransferase, EC 2.7.4.4
   ATP + Nucleoside phosphate <=> ADP + NDP  (cytosol)
   Genes: 1585_._18_._peg_._1133

163. L-Serine hydro-lyase (adding homocysteine), EC 4.2.1.22
   L-Serine + Homocysteine <=> H2O + Cystathionine  (cytosol)
   Genes: 1585_._18_._peg_._1054 or 1585_._18_._peg_._1054

164. CDP-diacylglycerol synthetase (n-C14:1), EC 2.7.7.41
   CTP + 1,2-ditetradec-7-enoyl-sn-glycerol 3-phosphate <=> PPi + H+ + CDP-1,2-ditetradec-7-enoylglycerol  (cytosol)
   Genes: 1585_._18_._peg_._1067

165. O3-acetyl-L-serine:thiosulfate 2-amino-2-carboxyethyltransferase (reducing, L-cysteine-forming), EC 2.5.1.47, 2.5.1.49
   H2S2O3 + O-Acetyl-L-serine + trdrd => Acetate + H+ + Sulfite + L-Cysteine + trdox  (cytosol)
   Genes: 1585_._18_._peg_._1202

166. rxn03185, EC 2.4.99.8
   CMP-N-acetylneuraminate + GD1a <=> CMP + H+ + GT1b  (cytosol)
   Genes: 1585_._18_._peg_._1140

167. rxn02687, EC 1.1.1.379, 1.2.1.-
   NAD + (R)-Mandelate <=> NADH + H+ + Benzoylformate  (cytosol)
   Genes: 1585_._18_._peg_._1075

168. ATP:sedoheptulose 1-phosphotransferase, EC 2.7.1.3
   ATP + Volemulose <=> ADP + Sedoheptulose 1-phosphate  (cytosol)
   Genes: 1585_._18_._peg_._257

169. reduced-riboflavin:NAD+ oxidoreductase, EC 1.5.1.30, 1.5.1.41
   NADH + 2 H+ + Riboflavin <=> NAD + Reduced riboflavin  (cytosol)
   Genes: 1585_._18_._peg_._1143

170. NAD kinase (dTTP), EC 2.7.1.23
   NAD + TTP <=> NADP + H+ + dTDP  (cytosol)
   Genes: 1585_._18_._peg_._1504

171. methionyl aminopeptidase
   H2O + gly-pro-L => Glycine + L-Proline  (cytosol)
   Genes: 1585_._18_._peg_._1478 or 1585_._18_._peg_._1147

172. isotetradecanoyl-phosphatidate cytidylyltransferase, EC 2.7.7.41
   CTP + 1,2-diisotetradecanoyl-sn-glycerol 3-phosphate <=> PPi + H+ + CDP-1,2-diisotetradecanoylglycerol  (cytosol)
   Genes: 1585_._18_._peg_._1067

173. lactate oxidation, EC 1.1.2.3
   L-Lactate + Ubiquinone-8 => Pyruvate + Ubiquinol-8  (cytosol)
   Genes: 1585_._18_._peg_._1256 or 1585_._18_._peg_._884

174. Biuret amidohydrolase, EC 3.5.1.84
   H2O + H+ + Biuret <=> CO2 + NH3 + Urea  (cytosol)
   Genes: 1585_._18_._peg_._1181 or 1585_._18_._peg_._1681

175. 14-methyl-trans-pentadec-2-enoyl-ACP:NAD+ oxidoreductase (A-specific), EC 1.3.1.0
   NADH + H+ + 14-methyl-trans-pentadec-2-enoyl-ACP => NAD + 14-methyl-pentadecanoyl-ACP  (cytosol)
   Genes: 1585_._18_._peg_._697

176. Undecaprenyl-diphospho-N-acetylmuramoyl-(N-acetylglucosamine)-, EC 6.3.1.2
   ATP + NH3 + Undecaprenyl-diphospho-N-acetylmuramoyl-(N-acetylglucosamine)-L-alanyl-D-glutamyl-L-lysyl-D-alanyl-D-alanine => ADP + Phosphate + H+ + Undecaprenyl-diphospho-N-acetylmuramoyl-(N-acetylglucosamine)-L-alanyl-D-glutaminyl-L-lysyl-D-alanyl-D-alanine  (cytosol)
   Genes: 1585_._18_._peg_._367

177. 10-methyl-trans-undec-2-enoyl-ACP:NAD+ oxidoreductase (A-specific), EC 1.3.1.0
   NADH + H+ + 10-methyl-trans-undec-2-enoyl-ACP => NAD + 10-methyl-undecanoyl-ACP  (cytosol)
   Genes: 1585_._18_._peg_._697

178. 10-methyl-undecanoyl-ACP:malonyl-[acyl-carrier-protein] C-acyltransferase (decarboxylating), EC 2.3.1.0
   Malonyl-acyl-carrierprotein- + 10-methyl-undecanoyl-ACP => CO2 + ACP + 12-methyl-3-oxo-tridecanoyl-ACP  (cytosol)
   Genes: 1585_._18_._peg_._703 and 1585_._18_._peg_._707

179. 6-methyl-trans-hept-2-enoyl-ACP:NAD+ oxidoreductase (A-specific), EC 1.3.1.0
   NADH + H+ + 6-methyl-trans-hept-2-enoyl-ACP => NAD + 6-methyl-heptanoyl-ACP  (cytosol)
   Genes: 1585_._18_._peg_._697

180. 6-methyl-heptanoyl-ACP:malonyl-[acyl-carrier-protein] C-acyltransferase (decarboxylating), EC 2.3.1.0
   Malonyl-acyl-carrierprotein- + 6-methyl-heptanoyl-ACP => CO2 + ACP + 8-methyl-3-oxo-nonanoyl-ACP  (cytosol)
   Genes: 1585_._18_._peg_._703 and 1585_._18_._peg_._707

181. guanylate kinase (GMP:dATP)
   H+ + dATP + GMP <=> GDP + dADP  (cytosol)
   Genes: 1585_._18_._peg_._1133

182. rxn03282, EC 1.1.1.1
   NAD + 5beta-Cholestane-3alpha,7alpha,26-triol <=> NADH + H+ + 3alpha,7alpha-Dihydroxy-5beta-cholestan-26-al  (cytosol)
   Genes: 1585_._18_._peg_._548 or 1585_._18_._peg_._688 or 1585_._18_._peg_._689 or 1585_._18_._peg_._690

183. RNA transcription
   => RNA transcription  (cytosol)
   Genes: (1585_._18_._peg_._977 or 1585_._18_._peg_._978 or 1585_._18_._peg_._979) and 1585_._18_._peg_._1062 and 1585_._18_._peg_._1108 and 1585_._18_._peg_._1321 and 1585_._18_._peg_._1322 and 1585_._18_._peg_._1354 and 1585_._18_._peg_._192 and 1585_._18_._peg_._896 and 1585_._18_._peg_._897

184. rxn11732, EC 1.1.1.95
   NAD + 2-Hydroxyglutarate <=> NADH + 2-Oxoglutarate + H+  (cytosol)
   Genes: 1585_._18_._peg_._1223

185. (S)-alpha-hydroxyglutarate dehydrogenase, EC 1.1.1.399, 1.1.1.95
   NAD + (S)-2-Hydroxyglutarate <=> NADH + 2-Oxoglutarate + H+  (cytosol)
   Genes: 1585_._18_._peg_._1223

186. CDP-diacylglycerol synthetase (n-C12:0), EC 2.7.7.41
   CTP + 1,2-didodecanoyl-sn-glycerol 3-phosphate <=> PPi + H+ + CDP-1,2-didodecanoylglycerol  (cytosol)
   Genes: 1585_._18_._peg_._1067

187. aminopeptidase, EC 3.4.13.18
   H2O + Ala-Leu => L-Alanine + L-Leucine  (cytosol)
   Genes: 1585_._18_._peg_._1478 or 1585_._18_._peg_._1147

188. isotetradecanoyl-lipoteichoic acid synthesis (n=24), linked, unsubstituted, EC 2.7.8.12
   24 CDPglycerol + Diglucosyl-1,2 diisotetradecanoylglycerol <=> 24 CMP + 24 H+ + Isotetradecanoyllipoteichoic acid (n=24), linked, unsubstituted  (cytosol)
   Genes: 1585_._18_._peg_._1380

189. isotetradecanoyl-lipoteichoic acid synthesis (n=24), unlinked, D-alanine substituted
   24 ATP + 24 D-Alanine + Isotetradecanoyllipoteichoic acid (n=24), linked, unsubstituted => 24 PPi + 24 AMP + 48 H+ + Isotetradecanoyllipoteichoic acid (n=24), linked, D-alanine substituted  (cytosol)
   Genes: 1585_._18_._peg_._100

190. isotetradecanoyl-lipoteichoic acid synthesis (n=24), linked, glucose substituted, EC 2.4.1.52
   24 UDP-glucose + Isotetradecanoyllipoteichoic acid (n=24), linked, unsubstituted <=> 24 UDP + Isotetradecanoyllipoteichoic acid (n=24), linked, glucose substituted  (cytosol)
   Genes: 1585_._18_._peg_._1383

191. Secondary_alcohol:NAD+ oxidoreductase, EC 1.1.1.1
   NAD + Secondary alcohol <=> NADH + H+ + Ketone  (cytosol)
   Genes: 1585_._18_._peg_._548 or 1585_._18_._peg_._688 or 1585_._18_._peg_._689 or 1585_._18_._peg_._690

192. Protein biosynthesis
   => Protein biosynthesis  (cytosol)
   Genes: (1585_._18_._peg_._360 or 1585_._18_._peg_._512) and 1585_._18_._peg_._1072 and 1585_._18_._peg_._1091 and 1585_._18_._peg_._1100 and 1585_._18_._peg_._1120 and 1585_._18_._peg_._1130 and 1585_._18_._peg_._1148 and 1585_._18_._peg_._1149 and 1585_._18_._peg_._1203 and 1585_._18_._peg_._122 and 1585_._18_._peg_._1275 and 1585_._18_._peg_._1279 and 1585_._18_._peg_._1293 and 1585_._18_._peg_._1304 and 1585_._18_._peg_._1310 and 1585_._18_._peg_._1326 and 1585_._18_._peg_._1327 and 1585_._18_._peg_._1329 and 1585_._18_._peg_._1330 and 1585_._18_._peg_._1331 and 1585_._18_._peg_._1332 and 1585_._18_._peg_._1333 and 1585_._18_._peg_._1334 and 1585_._18_._peg_._1335 and 1585_._18_._peg_._1336 and 1585_._18_._peg_._1337 and 1585_._18_._peg_._1338 and 1585_._18_._peg_._1339 and 1585_._18_._peg_._1340 and 1585_._18_._peg_._1341 and 1585_._18_._peg_._1342 and 1585_._18_._peg_._1343 and 1585_._18_._peg_._1344 and 1585_._18_._peg_._1345 and 1585_._18_._peg_._1346 and 1585_._18_._peg_._1347 and 1585_._18_._peg_._1348 and 1585_._18_._peg_._1352 and 1585_._18_._peg_._1353 and 1585_._18_._peg_._1355 and 1585_._18_._peg_._136 and 1585_._18_._peg_._1360 and 1585_._18_._peg_._1361 and 1585_._18_._peg_._1396 and 1585_._18_._peg_._1397 and 1585_._18_._peg_._1398 and 1585_._18_._peg_._1639 and 1585_._18_._peg_._1645 and 1585_._18_._peg_._1667 and 1585_._18_._peg_._1691 and 1585_._18_._peg_._1692 and 1585_._18_._peg_._1721 and 1585_._18_._peg_._1731 and 1585_._18_._peg_._1827 and 1585_._18_._peg_._200 and 1585_._18_._peg_._202 and 1585_._18_._peg_._204 and 1585_._18_._peg_._452 and 1585_._18_._peg_._502 and 1585_._18_._peg_._508 and 1585_._18_._peg_._522 and 1585_._18_._peg_._527 and 1585_._18_._peg_._711 and 1585_._18_._peg_._712 and 1585_._18_._peg_._947 and 1585_._18_._peg_._951 and 1585_._18_._peg_._952 and 1585_._18_._peg_._965 and 1585_._18_._peg_._966 and 1585_._18_._peg_._981 and 1585_._18_._peg_._982 and 1585_._18_._peg_._988

193. CDP-diacylglycerol synthetase (n-C16:1), EC 2.7.7.41
   CTP + 1,2-dihexadec-9-enoyl-sn-glycerol 3-phosphate <=> PPi + H+ + CDP-1,2-dihexadec-9-enoylglycerol  (cytosol)
   Genes: 1585_._18_._peg_._1067

194. anteisopentadecanoyl-phosphatidate cytidylyltransferase, EC 2.7.7.41
   CTP + 1,2-dianteisopentadecanoyl-sn-glycerol 3-phosphate <=> PPi + H+ + CDP-1,2-dianteisopentadecanoylglycerol  (cytosol)
   Genes: 1585_._18_._peg_._1067

195. UDPglucosamine 4-epimerase, EC 5.1.3.16
   UDP-glucosamine <=> UDP-galactosamine  (cytosol)
   Genes: 1585_._18_._peg_._250

196. Arbutin 6-phosphate glucohydrolase, EC 3.2.1.86
   H2O + Arbutin-6P <=> D-glucose-6-phosphate + Quinol  (cytosol)
   Genes: 1585_._18_._peg_._1782 or 1585_._18_._peg_._975

197. 6-phospho-beta-glucosidase
   H2O + Salicin-6P => D-glucose-6-phosphate + Saligenin  (cytosol)
   Genes: 1585_._18_._peg_._1782 or 1585_._18_._peg_._975

198. ATP:erythritol 4-phosphotransferase, EC 2.7.1.27
   ATP + Phycite <=> ADP + D-Erythritol 4-phosphate  (cytosol)
   Genes: 1585_._18_._peg_._828

199. 3-Oxooctodecanoyl-ACP:malonyl-[acyl-carrier-protein] C-acyltransferase (decarboxylating), EC 2.3.1.0
   hexadecanoyl-acp + Malonyl-acyl-carrierprotein- => CO2 + ACP + 3-Oxooctodecanoyl-ACP  (cytosol)
   Genes: 1585_._18_._peg_._703 and 1585_._18_._peg_._707

200. rxn04132
   H2O + 5-Hydroxyisourate => CO2 + H+ + (R)-Allantoin  (cytosol)

201. anteisopentadecanoyl-lipoteichoic acid synthesis (n=24), linked, unsubstituted, EC 2.7.8.12
   24 CDPglycerol + Diglucosyl-1,2 dianteisopentadecanoylglycerol <=> 24 CMP + 24 H+ + Anteisopentadecanoyllipoteichoic acid (n=24), linked, unsubstituted  (cytosol)
   Genes: 1585_._18_._peg_._1380

202. anteisopentadecanoyl-lipoteichoic acid synthesis (n=24), linked, glucose substituted, EC 2.4.1.52
   24 UDP-glucose + Anteisopentadecanoyllipoteichoic acid (n=24), linked, unsubstituted <=> 24 UDP + Anteisopentadecanoyllipoteichoic acid (n=24), linked, glucose substituted  (cytosol)
   Genes: 1585_._18_._peg_._1383

203. anteisopentadecanoyl-lipoteichoic acid synthesis (n=24), unlinked, D-alanine substituted
   24 ATP + 24 D-Alanine + Anteisopentadecanoyllipoteichoic acid (n=24), linked, unsubstituted => 24 PPi + 24 AMP + 47 H+ + Anteisopentadecanoyllipoteichoic acid (n=24), linked, D-alanine substituted  (cytosol)
   Genes: 1585_._18_._peg_._100

204. ATP:protein-L-histidine N(pi)-phosphotransferase, EC 2.7.13.1
   ATP + Protein histidine <=> ADP + H+ + Protein N-pros-phosphohistidine  (cytosol)
   Genes: 1585_._18_._peg_._1603

205. L-Serine hydro-lyase (adding homocysteine), EC 4.2.1.22
   L-Serine + Selenohomocysteine <=> H2O + Selenocystathionine  (cytosol)
   Genes: 1585_._18_._peg_._1054

206. CDP-diacylglycerol synthetase (n-C18:1), EC 2.7.7.41
   CTP + 1,2-dioctadec-11-enoyl-sn-glycerol 3-phosphate <=> PPi + H+ + CDP-1,2-dioctadec-11-enoylglycerol  (cytosol)
   Genes: 1585_._18_._peg_._1067

207. rxn06750, EC 2.4.99.8
   CMP-N-acetylneuraminate + GM2 <=> CMP + H+ + GD2  (cytosol)
   Genes: 1585_._18_._peg_._1140

208. CDP-diacylglycerol synthetase (n-C16:0), EC 2.7.7.41
   CTP + 1,2-dihexadecanoyl-sn-glycerol 3-phosphate <=> PPi + H+ + CDP-1,2-dihexadecanoylglycerol  (cytosol)
   Genes: 1585_._18_._peg_._1067

209. 4-methyl-trans-pent-2-enoyl-ACP:NAD+ oxidoreductase (A-specific), EC 1.3.1.0
   NADH + H+ + 4-methyl-trans-pent-2-enoyl-ACP => NAD + 4-methyl-pentanoyl-ACP  (cytosol)
   Genes: 1585_._18_._peg_._697

210. 4-methyl-pentanoyl-ACP:malonyl-[acyl-carrier-protein] C-acyltransferase (decarboxylating), EC 2.3.1.0
   Malonyl-acyl-carrierprotein- + 4-methyl-pentanoyl-ACP => CO2 + ACP + 6-methyl-3-oxo-heptanoyl-ACP  (cytosol)
   Genes: 1585_._18_._peg_._703 and 1585_._18_._peg_._707

211. 12-methyl-trans-tridec-2-enoyl-ACP:NAD+ oxidoreductase (A-specific), EC 1.3.1.0
   NADH + H+ + 12-methyl-trans-tridec-2-enoyl-ACP => NAD + 12-methyl-tridecanoyl-ACP  (cytosol)
   Genes: 1585_._18_._peg_._697

212. 12-methyl-tridecanoyl-ACP:malonyl-[acyl-carrier-protein] C-acyltransferase (decarboxylating), EC 2.3.1.0
   Malonyl-acyl-carrierprotein- + 12-methyl-tridecanoyl-ACP => CO2 + ACP + 14-methyl-3-oxo-pentadecanoyl-ACP  (cytosol)
   Genes: 1585_._18_._peg_._703 and 1585_._18_._peg_._707

213. [Protein]-L-serine epimerase, EC 5.1.1.16
   Protein serine <=> [Protein]-D-serine  (cytosol)
   Genes: 1585_._18_._peg_._1433

214. ADP:D-ribose-5-phosphate adenylyltransferase, EC 2.7.7.35
   ADP + ribose-5-phosphate <=> Phosphate + ADPribose  (cytosol)
   Genes: 1585_._18_._peg_._278

215. isopentadecanoyl-lipoteichoic acid synthesis (n=24), linked, unsubstituted, EC 2.7.8.12
   24 CDPglycerol + Diglucosyl-1,2 diisopentadecanoylglycerol <=> 24 CMP + 24 H+ + Isopentadecanoyllipoteichoic acid (n=24), linked, unsubstituted  (cytosol)
   Genes: 1585_._18_._peg_._1380

216. isopentadecanoyl-lipoteichoic acid synthesis (n=24), linked, glucose substituted, EC 2.4.1.52
   24 UDP-glucose + Isopentadecanoyllipoteichoic acid (n=24), linked, unsubstituted <=> 24 UDP + Isopentadecanoyllipoteichoic acid (n=24), linked, glucose substituted  (cytosol)
   Genes: 1585_._18_._peg_._1383

217. isopentadecanoyl-lipoteichoic acid synthesis (n=24), unlinked, D-alanine substituted
   24 ATP + 24 D-Alanine + Isopentadecanoyllipoteichoic acid (n=24), linked, unsubstituted => 24 PPi + 24 AMP + 48 H+ + Isopentadecanoyllipoteichoic acid (n=24), linked, D-alanine substituted  (cytosol)
   Genes: 1585_._18_._peg_._100

218. CMP-N-acetylneuraminate:alpha-N-acetylneuraminyl-2,3-beta-D-galactoside alpha-2,8-N-acetylneuraminyltransferase, EC 2.4.99.8
   CMP-N-acetylneuraminate + alpha-N-Acetylneuraminyl-2,3-beta-D-galactosyl-R <=> CMP + H+ + alpha-N-Acetylneuraminyl-2,8-alpha-N-acetylneuraminyl-2,3-beta-D- galactosyl-R  (cytosol)
   Genes: 1585_._18_._peg_._1140

219. S-Methyl-3-phospho-1-thio-D-glycerate phosphohydrolase, EC 3.1.3.14
   H2O + S-Methyl-3-phospho-1-thio-D-glycerate <=> Phosphate + H+ + S-Methyl-1-thio-D-glycerate  (cytosol)
   Genes: 1585_._18_._peg_._395

220. Lysolecithin 2,3-acylmutase, EC 5.4.1.1
   3-Lysolecithin <=> 2-Lysolecithin  (cytosol)
   Genes: 1585_._18_._peg_._1568

221. isopentadecanoyl-phosphatidate cytidylyltransferase, EC 2.7.7.41
   CTP + 1,2-diisopentadecanoyl-sn-glycerol 3-phosphate <=> PPi + H+ + CDP-1,2-diisopentadecanoylglycerol  (cytosol)
   Genes: 1585_._18_._peg_._1067

222. Dihydrolipoamide:NAD+ oxidoreductase, EC 1.8.1.4
   NAD + Dihydrolipoamide <=> NADH + H+ + Lipoamide  (cytosol)
   Genes: 1585_._18_._peg_._1678

223. 6-phospho-beta-D-glucosyl-(1->4)-D-glucose 6-phosphoglucohydrolase, EC 3.2.1.86
   H2O + cellobiose 6-phoshate => D-Glucose + D-glucose-6-phosphate  (cytosol)
   Genes: (1585_._18_._peg_._1782 or 1585_._18_._peg_._975) or (1585_._18_._peg_._1782 or 1585_._18_._peg_._975)

224. 8-methyl-trans-non-2-enoyl-ACP:NAD+ oxidoreductase (A-specific), EC 1.3.1.0
   NADH + H+ + 8-methyl-trans-non-2-enoyl-ACP => NAD + 8-methyl-nonanoyl-ACP  (cytosol)
   Genes: 1585_._18_._peg_._697

225. 8-methyl-nonanoyl-ACP:malonyl-[acyl-carrier-protein] C-acyltransferase (decarboxylating), EC 2.3.1.0
   Malonyl-acyl-carrierprotein- + 8-methyl-nonanoyl-ACP => CO2 + ACP + 10-methyl-3-oxo-undecanoyl-ACP  (cytosol)
   Genes: 1585_._18_._peg_._703 and 1585_._18_._peg_._707

226. myristoyl-lipoteichoic acid synthesis (n=24), linked, unsubstituted, EC 2.7.8.12
   24 CDPglycerol + Diglucosyl-1,2 dimyristoylglycerol <=> 24 CMP + 24 H+ + Myristoyllipoteichoic acid (n=24), linked, unsubstituted  (cytosol)
   Genes: 1585_._18_._peg_._1380

227. myristoyl-lipoteichoic acid synthesis (n=24), unlinked, D-alanine substituted
   24 ATP + 24 D-Alanine + Myristoyllipoteichoic acid (n=24), linked, unsubstituted => 24 PPi + 24 AMP + 50 H+ + Myristoyllipoteichoic acid (n=24), linked, D-alanine substituted  (cytosol)
   Genes: 1585_._18_._peg_._100

228. myristoyl-lipoteichoic acid synthesis (n=24), linked, glucose substituted, EC 2.4.1.52
   24 UDP-glucose + Myristoyllipoteichoic acid (n=24), linked, unsubstituted <=> 24 UDP + Myristoyllipoteichoic acid (n=24), linked, glucose substituted  (cytosol)
   Genes: 1585_._18_._peg_._1383

229. Undecaprenyl-diphospho-N-acetylmuramoyl-(N-acetylglucosamine)-, EC 6.3.1.2
   ATP + NH3 + Undecaprenyl-diphospho-N-acetylmuramoyl--N-acetylglucosamine-L-ala-D-glu-meso-2-6-diaminopimeloyl-D-ala-D-ala => ADP + Phosphate + H+ + Undecaprenyl-diphospho-N-acetylmuramoyl-(N-acetylglucosamine)-L-alanyl-D-glutaminyl-meso-2,6-diaminopimeloyl-D-alanyl-D-alanine  (cytosol)
   Genes: 1585_._18_._peg_._367

230. CDP-glycerol:poly(glycerophosphate) glycerophosphotransferase, EC 2.7.8.12
   45 CDPglycerol + N-Acetyl-beta-D-mannosaminyl-1,4-N-acetyl-D- glucosaminyldiphosphoundecaprenol <=> 45 CMP + 45 H+ + Prenol-45n teichoic acid  (cytosol)
   Genes: 1585_._18_._peg_._1380 and 1585_._18_._peg_._1380

231. Poly(glycerol-phosphate) alpha-glucosyltransferase, EC 2.4.1.52
   45 UDP-glucose + Prenol-45n teichoic acid <=> 45 UDP + Prenol-45n teichoic acid-glucose substituted  (cytosol)
   Genes: 1585_._18_._peg_._1383

232. D-alanine-poly(phosphoribitol) ligase, EC 6.1.1.13
   45 ATP + 45 D-Alanine + Prenol-45n teichoic acid => 45 PPi + 45 AMP + 90 H+ + Prenol-45n teichoic acid-alanine substituted  (cytosol)
   Genes: 1585_._18_._peg_._100 and 1585_._18_._peg_._97 and 1585_._18_._peg_._98

233. adenylate kinase (Inorganic triphosphate)
   AMP + Triphosphate <=> ADP + PPi  (cytosol)
   Genes: 1585_._18_._peg_._1350

234. rxn04133
   H2O + 5-Hydroxyisourate => CO2 + H+ + Allantoin  (cytosol)

235. palmitoyl-lipoteichoic acid synthesis (n=24), linked, unsubstituted, EC 2.7.8.12
   24 CDPglycerol + Diglucosyl-1,2 dipalmitoylglycerol <=> 24 CMP + 24 H+ + Palmitoyllipoteichoic acid (n=24), linked, unsubstituted  (cytosol)
   Genes: 1585_._18_._peg_._1380

236. palmitoyl-lipoteichoic acid synthesis (n=24), linked, glucose substituted, EC 2.4.1.52
   24 UDP-glucose + Palmitoyllipoteichoic acid (n=24), linked, unsubstituted <=> 24 UDP + Palmitoyllipoteichoic acid (n=24), linked, glucose substituted  (cytosol)
   Genes: 1585_._18_._peg_._1383

237. palmitoyl-lipoteichoic acid synthesis (n=24), unlinked, D-alanine substituted
   24 ATP + 24 D-Alanine + Palmitoyllipoteichoic acid (n=24), linked, unsubstituted => 24 PPi + 24 AMP + 48 H+ + Palmitoyllipoteichoic acid (n=24), linked, D-alanine substituted  (cytosol)
   Genes: 1585_._18_._peg_._100

238. hydrogen peroxide reductase (thioredoxin), EC 1.11.1.-
   H2O2 + trdrd => 2 H2O + trdox  (cytosol)
   Genes: Thioredoxin

239. trans-Octodec-2-enoyl-ACP:NAD+ oxidoreductase (A-specific), EC 1.3.1.0
   NADH + H+ + trans-Octodec-2-enoyl-ACP => NAD + Octodecanoyl-ACP  (cytosol)
   Genes: 1585_._18_._peg_._697

240. rxn06759, EC 2.4.99.8
   CMP-N-acetylneuraminate + GM1 <=> CMP + H+ + GD1b  (cytosol)
   Genes: 1585_._18_._peg_._1140

241. CDP-diacylglycerol synthetase (n-C14:0), EC 2.7.7.41
   CTP + 1,2-ditetradecanoyl-sn-glycerol 3-phosphate <=> PPi + H+ + CDP-1,2-ditetradecanoylglycerol  (cytosol)
   Genes: 1585_._18_._peg_._1067

242. 2-dehydropantoate formaldehyde-lyase (3-methyl-2-oxobutanoate-forming), EC 2.1.2.11, 4.1.2.12
   2-Dehydropantoate <=> Formaldehyde + 3-Methyl-2-oxobutanoate  (cytosol)
   Genes: 1585_._18_._peg_._1155

243. formaldehyde:NAD+ oxidoreductase (mycothiol-formylating), EC 1.2.1.-, 1.2.1.66
   NAD + Formaldehyde + Mycothiol <=> NADH + H+ + S-Formylmycothiol  (cytosol)
   Genes: 1585_._18_._peg_._1075

244. trans-hexaprenyltranstransferase, EC 2.5.1.-, 2.5.1.30
   Isopentenyldiphosphate + all-trans-Hexaprenyl diphosphate => PPi + H+ + all-trans-Heptaprenyl diphosphate  (cytosol)

245. rxn12008, EC 2.5.1.-
   Isopentenyldiphosphate + all-trans-Heptaprenyl diphosphate => PPi + H+ + Farnesylfarnesylgeraniol  (cytosol)

246. Lysophospholipase L2 (2-acylglycerophosphoethanolamine, n-C18:0), EC 3.1.1.5
   H+ + Glycerophosphoethanolamine + ocdca => H2O + 2-Acyl-sn-glycero-3-phosphoethanolamine (n-C18:0)  (cytosol)

247. Phospholipase A1 (phosphatidylethanolamine, n-C18:0) (periplasm), EC 3.1.1.32
   H+ + ocdca + 2-Acyl-sn-glycero-3-phosphoethanolamine (n-C18:0) => H2O + phosphatidylethanolamine dioctadecanoyl  (cytosol)

248. Lysophospholipase L2 (2-acylglycerophosphoglycerol, n-C18:0), EC 3.1.1.5
   H+ + ocdca + Glycerophosphoglycerol => H2O + 2-Acyl-sn-glycero-3-phosphoglycerol octadecanoyl  (cytosol)

249. Phospholipase A1 (phosphatidylglycerol, n-C18:0) (periplasm), EC 3.1.1.32
   H+ + ocdca + 2-Acyl-sn-glycero-3-phosphoglycerol octadecanoyl => H2O + Phosphatidylglycerol dioctadecanoyl  (cytosol)

250. stearoyl-cardiolipin synthase
   2 Phosphatidylglycerol dioctadecanoyl => Glycerol + Stearoylcardiolipin (B. subtilis)  (cytosol)

251. 2-octaprenyl-6-methoxyphenol hydroxylase
   O2 + 2-Octaprenyl-6-methoxyphenol => H2O + 2-Octaprenyl-6-methoxy-1,4-benzoquinone  (cytosol)

252. Adenosine 3',5'-bisphosphate 3'-phosphohydrolase, EC 3.1.3.7
   H2O + Adenosine 3-5-bisphosphate => Phosphate + AMP  (cytosol)

253. TECA4S
   H2O + 30 UDP-glucose + 30 UDP-N-acetyl-D-galactosamine => 30 UDP + 30 H+ + 30 UMP + tcam  (cytosol)

254. 2-octaprenylphenol hydroxylase
   O2 + 2 2-Octaprenylphenol => 2 2-Octaprenyl-6-hydroxyphenol  (cytosol)

255. Methyltransferase, EC 2.1.1.-
   S-Adenosyl-L-methionine + Tetrahydropteroyltri-L-glutamate => S-Adenosyl-homocysteine + H+ + 5-Methyltetrahydropteroyltri-L-glutamate  (cytosol)
   Genes: 1585_._18_._peg_._1050

256. S-Adenosyl-L-methionine:[myelin-basic-protein]-arginine Nw-methyltransferase, EC 2.1.1.126
   S-Adenosyl-L-methionine + [Myelin basic protein]-arginine <=> S-Adenosyl-homocysteine + H+ + [Myelin basic protein]-N(omega)-methylarginine  (cytosol)
   Genes: 1585_._18_._peg_._119

257. S-adenosylmethione:2-demthylmenaquinone methyltransferase (menaquinone 7)
   S-Adenosyl-homocysteine + H+ + Menaquinone 7 => S-Adenosyl-L-methionine + 2dmmq7  (cytosol)

258. S-adenosylmethione:2-demethylmenaquinone methyltransferase
   S-Adenosyl-L-methionine + 2-Demethylmenaquinone 8 => S-Adenosyl-homocysteine + H+ + Menaquinone 8  (cytosol)

259. L-Lactate dehydrogenase (menaquinone), EC 1.1.2.3
   L-Lactate + Menaquinone 8 => Pyruvate + Menaquinol 8  (cytosol)
   Genes: 1585_._18_._peg_._1256 or 1585_._18_._peg_._884

260. 1,4-dihydroxy-2-naphthoate octaprenyltransferase
   NADH + CO2 + PPi + H+ + 2dmmq7 => NAD + 1-4-Dihydroxy-2-naphthoate + all-trans-Heptaprenyl diphosphate  (cytosol)

261. biotin-carboxyl-carrier-protein:carbon-dioxide ligase (ADP-forming), EC 6.3.4.14
   ATP + H2CO3 + Holo-[carboxylase] <=> ADP + Phosphate + H+ + Carboxybiotin-carboxyl-carrier protein  (cytosol)
   Genes: 1585_._18_._peg_._700 and 1585_._18_._peg_._702

262. Acetyl-CoA:carbon-dioxide ligase (ADP-forming), EC 6.4.1.2
   Acetyl-CoA + Carboxybiotin-carboxyl-carrier protein => Malonyl-CoA + Holo-[carboxylase]  (cytosol)
   Genes: 1585_._18_._peg_._698 and 1585_._18_._peg_._699